One subsystem of Gut microbiome atlas model msp_0752, a genome-scale metabolic model of Ruminococcus sp. CAG:624 & UBA6407 & UBA4697 (metagenomic species pangenome msp_0752): 5 reactions.
The model file names no subsystems; reactions are grouped by the subsystem or pathway that their identifiers have in BiGG, VMH, KEGG or MetaCyc, so a group may be only a fragment of its pathway.

1. UDPglucose:NAD+ oxidoreductase, EC 1.1.1.22
   H2O + 2 NAD + UDP-glucose → 2 NADH + 3 H+ + UDPglucuronate  (cytosol)

2. D-Xylose ketol-isomerase, EC 5.3.1.5
   Xylose ⇌ D-Lyxulose  (cytosol)

3. ATP:D-xylulose 5-phosphotransferase, EC 2.7.1.17
   ATP + D-Lyxulose → ADP + D-Xylulose5-phosphate  (cytosol)

4. ATP:D-ribulose 5-phosphotransferase, EC 2.7.1.16, 2.7.1.47
   ATP + D-Ribulose → ADP + D-Ribulose5-phosphate  (cytosol)

5. ATP:L-ribulose 5-phosphotransferase, EC 2.7.1.16
   ATP + L-Ribulose → ADP + L-ribulose-5-phosphate  (cytosol)

Subsystem: Pentose and glucuronate interconversions